One subsystem of bsubtilis (hollowjellyfish0405/GEM-Analysis-gapseq-AlphaGEM-Zebrafish), a genome-scale metabolic model of an organism or community that the file does not name: 8 reactions and 13 genes.

reaction | equation | compartment | EC | gene rule | PMID
4-hydroxybenzaldehyde:NAD+ oxidoreductase | H2O + NAD + p-Hydroxybenzaldehyde ⇌ 2 H+ + NADH + 4-Hydroxybenzoate | cytosol | 1.2.1.28 | sp_O06478_O06478 or sp_O34660_O34660 or sp_P39634_P39634 or sp_P42236_P42236 or sp_P42412_P42412 or sp_P71016_P71016 or sp_P94358_P94358 or sp_P94391_P94391 or sp_P94428_P94428 | -
Benzaldehyde:NAD+ oxidoreductase | H2O + NAD + Benzaldehyde ⇌ 2 H+ + NADH + Benzoate | cytosol | 1.2.1.28 | sp_O06478_O06478 or sp_O34660_O34660 or sp_P39634_P39634 or sp_P42236_P42236 or sp_P42412_P42412 or sp_P71016_P71016 or sp_P94358_P94358 or sp_P94391_P94391 or sp_P94428_P94428 | -
Phenylethylalcohol:NAD+ oxidoreductase | NAD + 2-phenylethanol ⇌ H+ + NADH + alpha-Tolualdehyde | cytosol | 1.1.1.1 | sp_C0SPA5_C0SPA5 or sp_P71017_P71017 | -
4-Hydroxyphenylethanol:NAD+ oxidoreductase | NAD + Tyrosol ⇌ H+ + NADH + 4-Hydroxyphenylacetaldehyde | cytosol | 1.1.1.1 | sp_C0SPA5_C0SPA5 or sp_P71017_P71017 | -
p-Methylbenzaldehyde:NADP+ oxidoreductase | H2O + NADP + p-Tolualdehyde ⇌ 2 H+ + NADPH + Toluate | cytosol | 1.2.1.28 | sp_O06478_O06478 or sp_O34660_O34660 or sp_P39616_P39616 or sp_P42236_P42236 or sp_P42412_P42412 or sp_P46329_P46329 or sp_P71016_P71016 or sp_P94358_P94358 or sp_P94391_P94391 or sp_P94428_P94428 | -
rxn03934 | H2O + NADP + o-Tolualdehyde ⇌ 2 H+ + NADPH + o-Toluate | cytosol | 1.2.1.28 | sp_O06478_O06478 or sp_O34660_O34660 or sp_P39616_P39616 or sp_P42236_P42236 or sp_P42412_P42412 or sp_P46329_P46329 or sp_P71016_P71016 or sp_P94358_P94358 or sp_P94391_P94391 or sp_P94428_P94428 | -
rxn03935 | H2O + NADP + m-Tolualdehyde ⇌ 2 H+ + NADPH + m-toluate | cytosol | 1.2.1.28 | sp_O06478_O06478 or sp_O34660_O34660 or sp_P39616_P39616 or sp_P42236_P42236 or sp_P42412_P42412 or sp_P46329_P46329 or sp_P71016_P71016 or sp_P94358_P94358 or sp_P94391_P94391 or sp_P94428_P94428 | -
3-hydroxybenzaldehyde:NAD+ oxidoreductase | H2O + NAD + 3-Hydroxybenzaldehyde ⇌ 2 H+ + NADH + 3-Hydroxybenzoate | cytosol | 1.2.1.28 | sp_O06478_O06478 or sp_O34660_O34660 or sp_P39634_P39634 or sp_P42236_P42236 or sp_P42412_P42412 or sp_P71016_P71016 or sp_P94358_P94358 or sp_P94391_P94391 or sp_P94428_P94428 | -

Subsystem: toluene degradation to benzoate